# Pyrimidine metabolism - Actinomyces sp. HMT897
KEGG pathway acth00240
Organism: Actinomyces sp. HMT897 (Prokaryotes > Bacteria > Actinomycetota > Actinomyces)
Projected from a reference pathway through KEGG orthologs, so not all of it need apply to this organism.
Only part of this genome's gene assignments is listed here.
Class: Metabolism > Nucleotide metabolism

Pyrimidine ribonucleotide biosynthesis, UMP => UDP/UTP,CDP/CTP (module M00052, complete in this genome):
Step 1: UMP <=> UDP. ATP + UMP <=> ADP + UDP (R00158, EC 2.7.4.22). Catalysed by uridylate kinase: JJJ15_10940.
Step 2: UDP <=> UTP. ATP + UDP <=> ADP + UTP (R00156, EC 2.7.4.6). Catalysed by nucleoside-diphosphate kinase: ndk (JJJ15_03350).
Step 3: UTP => CTP. ATP + UTP + Ammonia <=> ADP + Orthophosphate + CTP (R00571, EC 6.3.4.2). Catalysed by CTP synthase: JJJ15_12650. Alternatively: ATP + UTP + L-Glutamine + H2O <=> ADP + Orthophosphate + CTP + L-Glutamate (R00573, EC 6.3.4.2). Catalysed by CTP synthase: JJJ15_12650.
Step 4: CTP <=> CDP. ATP + CDP <=> ADP + CTP (R00570, EC 2.7.4.6). Catalysed by nucleoside-diphosphate kinase: ndk.

Deoxyribonucleotide biosynthesis, ADP/GDP/CDP/UDP => dATP/dGTP/dCTP/dUTP (module M00053, complete in this genome):
Step 1: ADP => dADP. dADP + Thioredoxin disulfide + H2O <=> Thioredoxin + ADP (R02017, EC 1.17.4.1). Catalysed by ribonucleoside-diphosphate reductase alpha chain: nrdE (JJJ15_06590); ribonucleoside-diphosphate reductase beta chain: nrdF (JJJ15_06315).
Step 2: dADP => dATP. ATP + dADP <=> ADP + dATP (R01137, EC 2.7.4.6). Catalysed by nucleoside-diphosphate kinase: ndk.
Step 3: New starting compound: GDP => dGDP. dGDP + Thioredoxin disulfide + H2O <=> GDP + Thioredoxin (R02019, EC 1.17.4.1). Catalysed by ribonucleoside-diphosphate reductase alpha chain: nrdE; ribonucleoside-diphosphate reductase beta chain: nrdF.
Step 4: dGDP => dGTP. ATP + dGDP <=> ADP + dGTP (R01857, EC 2.7.4.6). Catalysed by nucleoside-diphosphate kinase: ndk.
Step 5: New starting compound: CDP => dCDP. dCDP + Thioredoxin disulfide + H2O <=> Thioredoxin + CDP (R02024, EC 1.17.4.1). Catalysed by ribonucleoside-diphosphate reductase alpha chain: nrdE; ribonucleoside-diphosphate reductase beta chain: nrdF.
Step 6: dCDP <=> dCTP. ATP + dCDP <=> ADP + dCTP (R02326, EC 2.7.4.6). Catalysed by nucleoside-diphosphate kinase: ndk.
Step 7: New starting compound: UDP => dUDP. dUDP + Thioredoxin disulfide + H2O <=> Thioredoxin + UDP (R02018, EC 1.17.4.1). Catalysed by ribonucleoside-diphosphate reductase alpha chain: nrdE; ribonucleoside-diphosphate reductase beta chain: nrdF.
Step 8: dUDP <=> dUTP. ATP + dUDP <=> ADP + dUTP (R02331, EC 2.7.4.6). Catalysed by nucleoside-diphosphate kinase: ndk.

De novo pyrimidine biosynthesis, glutamine (+ PRPP) => UMP (module M00051, partly present):
Step 1: L-Glutamine => Carbamoyl phosphate. 2 ATP + L-Glutamine + HCO3- + H2O <=> 2 ADP + Orthophosphate + L-Glutamate + Carbamoyl phosphate (R00575, EC 6.3.5.5). Catalysed by carbamoyl-phosphate synthase large subunit: carB (JJJ15_00945); carbamoyl-phosphate synthase small subunit: carA (JJJ15_00950).
Step 2: Carbamoyl phosphate => N-Carbamoyl-L-aspartate. Carbamoyl phosphate + L-Aspartate <=> Orthophosphate + N-Carbamoyl-L-aspartate (R01397, EC 2.1.3.2). Catalysed by aspartate carbamoyltransferase catalytic subunit: JJJ15_00960.
Step 3: N-Carbamoyl-L-aspartate <=> (S)-Dihydroorotate. (S)-Dihydroorotate + H2O <=> N-Carbamoyl-L-aspartate (R01993, EC 3.5.2.3). Catalysed by dihydroorotase: JJJ15_00955.
Step 4: (S)-Dihydroorotate <=> Orotate. (S)-Dihydroorotate + Quinone <=> Orotate + Hydroquinone (R01868, EC 1.3.5.2). Catalysed by dihydroorotate dehydrogenase: JJJ15_12715.
Step 5: Orotate + 5-Phospho-alpha-D-ribose 1-diphosphate <=> Orotidine 5'-phosphate. Orotidine 5'-phosphate + Diphosphate <=> Orotate + 5-Phospho-alpha-D-ribose 1-diphosphate (R01870, EC 2.4.2.10). Catalysed by orotate phosphoribosyltransferase: JJJ15_08825.
Step 6: Orotidine 5'-phosphate => UMP. Orotidine 5'-phosphate <=> UMP + CO2 (R00965, EC 4.1.1.23). Catalysed by orotidine-5'-phosphate decarboxylase: pyrF (JJJ15_00940).

Pyrimidine deoxyribonucleotide biosynthesis, UDP => dTTP (module M00938, partly present):
Step 1: UDP => dUDP. Reaction R02018 (nrdE, nrdF), as in step 7 of module M00053.
Step 2: dUDP <=> dUTP. Reaction R02331 (ndk), as in step 8 of module M00053.
Step 3: dUTP => dUMP. Reaction R02100.
Step 4: dUMP => dTMP. dUMP + 5,10-Methylenetetrahydrofolate <=> Dihydrofolate + dTMP (R02101, EC 2.1.1.45). Catalysed by thymidylate synthase: JJJ15_03370.
Step 5: dTMP => dTDP. ATP + dTMP <=> ADP + dTDP (R02094, EC 2.7.4.9). Catalysed by dTMP kinase: tmk (JJJ15_05920).
Step 6: dTDP <=> dTTP. ATP + dTDP <=> ADP + dTTP (R02093, EC 2.7.4.6). Catalysed by nucleoside-diphosphate kinase: ndk.

Further reactions:
  Uracil => UMP. UMP + Diphosphate <=> Uracil + 5-Phospho-alpha-D-ribose 1-diphosphate (R00966, EC 2.4.2.9). Catalysed by uracil phosphoribosyltransferase: upp (JJJ15_07480); pyrimidine operon attenuation protein / uracil phosphoribosyltransferase: pyrR (JJJ15_00965).
  dUMP => dUDP. ATP + dUMP <=> ADP + dUDP (R02098, EC 2.7.4.9). Catalysed by dTMP kinase: tmk.
  dTTP => dTMP. dTTP + H2O <=> dTMP + Diphosphate (R11323, EC 3.6.1.-). Catalysed by nucleoside triphosphate pyrophosphatase: maf (JJJ15_03760).
  UTP => UMP. UTP + H2O <=> UMP + Diphosphate (R00662, EC 3.6.1.-). Catalysed by nucleoside triphosphate pyrophosphatase: maf.
  UTP => dUTP. UTP + Formate <=> dUTP + CO2 + H2O (R11635, EC 1.1.98.6). Catalysed by ribonucleoside-triphosphate reductase (formate): JJJ15_07340.
  CTP => CMP. CTP + H2O <=> CMP + Diphosphate (R00515, EC 3.6.1.-). Catalysed by nucleoside triphosphate pyrophosphatase: maf.
  2'-Deoxy-5-hydroxymethylcytidine-5'-diphosphate => 2'-Deoxy-5-hydroxymethylcytidine-5'-triphosphate. 2'-Deoxy-5-hydroxymethylcytidine-5'-diphosphate + ATP <=> 2'-Deoxy-5-hydroxymethylcytidine-5'-triphosphate + ADP (R00139, EC 2.7.4.6). Catalysed by nucleoside-diphosphate kinase: ndk.
  CTP => dCTP. CTP + Formate <=> dCTP + CO2 + H2O (R11636, EC 1.1.98.6). Catalysed by ribonucleoside-triphosphate reductase (formate): JJJ15_07340.

Modules complete in this genome:
  Pyrimidine ribonucleotide biosynthesis, UMP => UDP/UTP,CDP/CTP (M00052)
  Deoxyribonucleotide biosynthesis, ADP/GDP/CDP/UDP => dATP/dGTP/dCTP/dUTP (M00053)
